Glycolysis/gluconeogenesis in Morganella morganii SC01
Subsystem of AGORA2 Morganella morganii SC01, a genome-scale metabolic model of Morganella morganii SC01, version 2.01. It holds 29 reactions and 46 genes.
Reactions are grouped by the subsystem they have in other AGORA2 strains.

1. alcohol dehydrogenase (ethanol) (ALCD2x), EC 1.1.1.1, 1.1.1.71
   Ethanol + NAD+ <-> Acetaldehyde + H+ + NADH  (cytoplasm)
   Genes: C790_RS02335 or C790_RS11760 or WP_036421229.1 or WP_004237682.1 or WP_004237682.1 or C790_RS11760 or WP_036421229.1 or C790_RS02335
   Rhea 25293; KEGG R00754; MetaNetX MNXR95725

2. Aldehyde Dehydrogenase (Acetaldehyde, NAD) (ALDD2x), EC 1.2.1.3, 1.2.1.5
   Acetaldehyde + H2O + NAD+ -> Acetate + 2 H+ + NADH  (cytoplasm)
   Genes: C790_RS13150 or C790_RS17260 or WP_004236100.1 or WP_004235539.1
   Rhea 25297; KEGG R00710; MetaNetX MNXR95749

3. Acetyl Coenzyme A Synthetase (ACS), EC 6.2.1.1
   Acetate + ATP + CoA -> Acetyl-CoA + AMP + Diphosphate  (cytoplasm)
   Genes: C790_RS12595 or WP_004904613.1
   Rhea 23179; KEGG R00235; MetaNetX MNXR95413

4. pyruvate dehydrogenase (dihydrolipoamide) reversible (PDHbr), EC 2.3.1.12
   S-Acetyldihydrolipoamide + CoA <-> Acetyl-CoA + dihydrolipoamide  (cytoplasm)
   Genes: C790_RS17430
   MetaNetX MNXR55828

5. pyruvate dehydrogenase (dihydrolipoamide dehydrogenase) (PDHc), EC 1.8.1.4
   dihydrolipoamide + NAD+ -> H+ + lipoamide + NADH  (cytoplasm)
   Genes: C790_RS17425
   MetaNetX MNXR55548

6. Thiamin diphosphate carboxylase (THMPPC)
   Acetaldehyde + Thiamine diphosphate <-> Hydroxy ethyl Thiamin diphosphate  (cytoplasm)
   Genes: C790_RS11635 or WP_004240965.1 or C790_RS11635 or WP_004240965.1
   MetaNetX MNXR73687

7. aldehyde dehydrogenase D glyceraldehyde NAD (ALDD8x)
   D-Glyceraldehyde + H2O + NAD+ -> D-glycerate + 2 H+ + NADH  (cytoplasm)
   Genes: C790_RS17260 or WP_004236100.1 or C790_RS13150 or WP_004235539.1

8. Enolase (ENO), EC 4.2.1.11
   D-Glycerate 2-phosphate <-> H2O + Phosphoenolpyruvate  (cytoplasm)
   Genes: 1239989.3.153_3.peg
   Rhea 10167; KEGG R00658; MetaNetX MNXR97932

9. Pyruvate Kinase (PYK), EC 2.7.1.40
   ADP + H+ + Phosphoenolpyruvate -> ATP + Pyruvate  (cytoplasm)
   Genes: 1239989.3.1106_36.peg or 1239989.3.3021_36.peg
   Rhea 18160; KEGG R00200; MetaNetX MNXR103371

10. L-Lactate Dehydrogenase (LDH_L), EC 1.1.1.27
   L-lactate + NAD+ <-> H+ + NADH + Pyruvate  (cytoplasm)
   Genes: C790_RS00555 or C790_RS00555
   Rhea 23447; KEGG R00703; MetaNetX MNXR101040

11. phosphoenolpyruvate synthase (PPS), EC 2.7.9.2
   ATP + H2O + Pyruvate -> AMP + 2 H+ + Phosphoenolpyruvate + phosphate  (cytoplasm)
   Genes: WP_004239083.1 or C790_RS01830
   MetaNetX MNXR4414

12. fructose-1-phosphate kinase (FRUK), EC 2.7.1.56
   ATP + D-Fructose 1-phosphate -> ADP + D-Fructose 1,6-bisphosphate + H+  (cytoplasm)
   Genes: (unknown gene and (C790_RS09795 or WP_036421215.1)) or WP_004242313.1 or C790_RS19070
   MetaNetX MNXR2301

13. Fructose-Bisphosphate Aldolase (FBA), EC 4.1.2.13
   D-Fructose 1,6-bisphosphate <-> Dihydroxyacetone phosphate + Glyceraldehyde 3-phosphate  (cytoplasm)
   Genes: 1239989.3.137_5.peg or 1239989.3.1904_4.peg or 1239989.3.3640_5.peg
   Rhea 14732; KEGG R01068; MetaNetX MNXR99459

14. Triose-Phosphate Isomerase (TPI), EC 5.3.1.1
   Dihydroxyacetone phosphate <-> Glyceraldehyde 3-phosphate  (cytoplasm)
   Genes: 1239989.3.2819_45.peg
   KEGG R01015; MetaNetX MNXR104918

15. Glyceraldehyde-3-Phosphate Dehydrogenase (GAPD), EC 1.2.1.12, 1.2.1.59
   Glyceraldehyde 3-phosphate + NAD+ + phosphate <-> 3-Phospho-D-glyceroyl phosphate + H+ + NADH  (cytoplasm)
   Genes: 1239989.3.1177_11.peg
   Rhea 10303; KEGG R01061; MetaNetX MNXR100040

16. Acylphosphatase (ACYP), EC 3.6.1.7
   3-Phospho-D-glyceroyl phosphate + H2O -> 3-Phospho-D-glycerate + H+ + phosphate  (cytoplasm)
   Genes: C790_RS16345
   KEGG R01515; MetaNetX MNXR95410

17. Phosphoglycerate Kinase (PGK), EC 2.7.2.3
   3-Phospho-D-glycerate + ATP <-> 3-Phospho-D-glyceroyl phosphate + ADP  (cytoplasm)
   Genes: 1239989.3.138_30.peg
   Rhea 14804; KEGG R01512; MetaNetX MNXR102538

18. Phosphoglycerate Mutase (PGM), EC 5.4.2.1, 5.4.2.11, 5.4.2.12
   D-Glycerate 2-phosphate <-> 3-Phospho-D-glycerate  (cytoplasm)
   Genes: 1239989.3.3474_33.peg or 1239989.3.490_33.peg
   Rhea 15904; KEGG R01518; MetaNetX MNXR102547

19. Fructose-Bisphosphatase (FBP), EC 3.1.3.11
   D-Fructose 1,6-bisphosphate + H2O -> D-Fructose 6-phosphate + phosphate  (cytoplasm)
   Genes: 1239989.3.1575_8.peg
   MetaNetX MNXR99465

20. beta-D-Glucose 6-phosphate ketol-isomerase (G6PI3), EC 5.3.1.9
   beta-D-glucose 6-phosphate <-> D-Fructose 6-phosphate  (cytoplasm)
   Genes: WP_004241529.1 or C790_RS14965
   MetaNetX MNXR82946

21. Phosphofructokinase (PFK), EC 2.7.1.11
   ATP + D-Fructose 6-phosphate -> ADP + D-Fructose 1,6-bisphosphate + H+  (cytoplasm)
   Genes: 1239989.3.2820_22.peg
   MetaNetX MNXR102507

22. Glucose-6-Phosphate Isomerase (PGI), EC 5.3.1.9
   D-Glucose 6-phosphate <-> D-Fructose 6-phosphate  (cytoplasm)
   Genes: 1239989.3.384_27.peg
   MetaNetX MNXR102535

23. Glucose-1-phosphatase (G1PP), EC 3.1.3.10
   D-Glucose 1-phosphate + H2O <-> D-glucose + phosphate  (cytoplasm)
   Genes: WP_004240767.1 or C790_RS17640
   MetaNetX MNXR93648

24. aldose 1-epimerase (glucose), reversible (GALM1r), EC 5.1.3.3
   beta D-glucose <-> D-glucose  (cytoplasm)
   Genes: C790_RS19065
   MetaNetX MNXR93728

25. Hexokinase (D-Glucose:ATP) (HEX1), EC 2.7.1.1, 2.7.1.2
   ATP + D-glucose -> ADP + D-Glucose 6-phosphate + H+  (cytoplasm)
   Rhea 17828; KEGG R00299; MetaNetX MNXR100612

26. alpha-D-Glucose 6-phosphate ketol-isomerase (G6PI), EC 5.3.1.9
   D-Glucose 6-phosphate <-> beta-D-glucose 6-phosphate  (cytoplasm)
   Genes: WP_004241529.1 or C790_RS14965
   MetaNetX MNXR69084

27. Phosphoglucomutase (PGMT), EC 5.4.2.2, 5.4.2.5, 5.4.2.8
   D-Glucose 1-phosphate <-> D-Glucose 6-phosphate  (cytoplasm)
   Genes: C790_RS15340
   KEGG R08639; MetaNetX MNXR102548

28. 3-Phospho-D-erythronate hydro-lyase (PEHL)
   3-Phospho-D-erythronate <-> H2O + Phosphoenol-4-deoxy-3-tetrulosonate  (cytoplasm)
   Genes: C790_RS05740 or WP_004239879.1

29. Phosphofructokinase (PFK_2), EC 2.7.1.11
   ATP + D-Tagatose 6-phosphate -> ADP + H+ + D-Tagatose 1,6-biphosphate  (cytoplasm)
   Genes: ((C790_RS09795 or WP_036421215.1) and unknown gene) or C790_RS10645 or WP_004237327.1 or WP_004242313.1 or C790_RS19070
   MetaNetX MNXR4173